One subsystem of AGORA2 Cutibacterium acnes HL059PA2, a genome-scale metabolic model of Cutibacterium acnes HL059PA2, version 2.01: 10 reactions and 11 genes.

1. glutamate-1-semialdehyde aminotransferase, EC 5.4.3.8
   L-Glutamate 1-semialdehyde <=> 5-Amino-4-oxopentanoate  (cytosol)
   Genes: HMPREF9590_RS08385
   MetaNetX MNXR2422

2. Porphobilinogen Synthase, EC 4.2.1.24
   2 5-Amino-4-oxopentanoate => 2 H2O + H+ + Porphobilinogen  (cytosol)
   Genes: HMPREF9590_RS08390
   Rhea 24067; KEGG R00036; MetaNetX MNXR103095

3. Hydroxymethylbilane Synthase, EC 2.5.1.61, 4.3.1.8
   H2O + 4 Porphobilinogen => Hydroxymethylbilane + 4 Ammonium  (cytosol)
   Genes: HMPREF9590_RS08400
   Rhea 13188; KEGG R00084; MetaNetX MNXR100658

4. Uroporphyrinogen-Iii Synthase, EC 4.2.1.75
   Hydroxymethylbilane => H2O + Uroporphyrinogen III  (cytosol)
   Genes: HMPREF9590_RS08395 or HMPREF9590_RS08475
   KEGG R03165; MetaNetX MNXR105139

5. Uroporphyrinogen Decarboxylase (Uroporphyrinogen Iii), EC 4.1.1.37
   4 H+ + Uroporphyrinogen III => 4 CO2 + Coproporphyrinogen III  (cytosol)
   Genes: HMPREF9590_RS08410
   KEGG R03197; MetaNetX MNXR105140

6. Coproporphyrinogen Oxidase (O2 Required), EC 1.3.3.3
   Coproporphyrinogen III + 2 H+ + O2 => 2 CO2 + 2 H2O + Protoporphyrinogen IX  (cytosol)
   Genes: HMPREF9590_RS03870
   Rhea 18260; KEGG R03220; MetaNetX MNXR96880

7. protoporphyrin hydrolase, EC 1.3.3.4
   3 O2 + 2 Protoporphyrinogen IX => 6 H2O + 2 Protoporphyrin  (cytosol)
   Genes: HMPREF9590_RS10615 or HMPREF9590_RS08405
   MetaNetX MNXR69777

8. Ferrochelatase, Cytosol
   Fe2+ + Protoporphyrin => 2 H+ + Protoheme  (cytosol)
   Genes: HMPREF9590_RS08420
   MetaNetX MNXR70157

9. Heme O synthase, EC 2.5.1.-
   Farnesyl diphosphate + H2O + Protoheme => Heme O + Diphosphate  (cytosol)
   Genes: HMPREF9590_RS06285
   MetaNetX MNXR83103

10. uroporphyrinogen decarboxylase (uroporphyrinogen I), EC 4.1.1.37
   UroporphyrinogenI + 4 H+ => 4 CO2 + Coproporphyrinogen I  (cytosol)
   Genes: HMPREF9590_RS08410
   MetaNetX MNXR5289

Subsystem: Heme synthesis